AGORA2 Staphylococcus aureus subsp aureus 21310: Methionine and cysteine metabolism
Organism: Staphylococcus aureus subsp aureus 21310
19 reactions and 21 genes.

reaction | equation | compartment | EC | gene rule | PMID
Methyltransferase | 5 Methyltetrahydropteroyltri L glutamate + S-Adenosyl-L-homocysteine + H+ <=> S-Adenosyl-L-methionine + Tetrahydropteroyltri L glutamate | cytosol | 2.1.1.- | SA21310_RS13145 | -
S-adenosylhomocysteine nucleosidase reversible | S-Adenosyl-L-homocysteine + H2O <=> Adenine + S-Ribosyl-L-homocysteine | cytosol | 3.2.2.9 | SA21310_RS13880 and SA21310_RS13880 | -
S-ribosylhomocysteine cleavage enzyme | S-Ribosyl-L-homocysteine => 4,5-dihydroxy-2,3-pentanedione + L-homocysteine | cytosol | 4.4.1.21 | SA21310_RS12155 | -
Cystathionine Beta-Synthase | L-homocysteine + L-serine => L-cystathionine + H2O | cytosol | 4.2.1.22 | 904760.3.1714_8.peg or 904760.3.552_5.peg | -
Cystathionine G-Lyase | L-cystathionine + H2O => 2-Oxobutanoate + L-cysteine + Ammonium | cytosol | 4.4.1.1 | SA21310_RS12790 | -
O-succinylhomoserine lyase (elimination), reversible | H2O + O-Succinyl-L-homoserine <=> 2-Oxobutanoate + H+ + Ammonium + Succinate | cytosol | 4.2.99.9 | SA21310_RS13130 | -
O-succinylhomoserine lyase reversible | L-cysteine + O-Succinyl-L-homoserine <=> L-cystathionine + H+ + Succinate | cytosol | 4.2.99.9 | SA21310_RS13130 | -
cystathionine b-lyase | L-cystathionine + H2O => L-homocysteine + Ammonium + Pyruvate | cytosol | 4.4.1.8 | 904760.3.1786_18.peg | -
Methionine Synthase | 5-Methyltetrahydrofolate + L-homocysteine => H+ + L-methionine + 5,6,7,8-Tetrahydrofolate | cytosol | 2.1.1.13 | - | -
Methionine Adenosyltransferase | ATP + H2O + L-methionine => S-Adenosyl-L-methionine + phosphate + Diphosphate | cytosol | 2.5.1.6 | SA21310_RS11780 | -
L-methionine-S-oxide reductase, reversible | L-Methionine Sulfoxide + Reduced thioredoxin <=> H2O + L-methionine + Oxidized thioredoxin | cytosol | 1.8.4.13, 1.8.4.14 | SA21310_RS15910 or SA21310_RS09005 | -
cysteine synthase (Thiosulfate) | O-Acetyl-L-serine + Reduced thioredoxin + thiosulfate(2-) <=> Acetate + L-cysteine + H+ + Sulfite + Oxidized thioredoxin | cytosol | 2.5.1.47 | SA21310_RS07005 or SA21310_RS13540 | -
Cysteine Desulfhydrase | L-cysteine + H2O => Hydrogen sulfide + Ammonium + Pyruvate | cytosol | 4.4.1.1 | SA21310_RS12790 or SA21310_RS13135 | -
cysteine synthase | O-Acetyl-L-serine + Hydrogen sulfide => Acetate + L-cysteine + H+ | cytosol | 2.5.1.47 | 904760.3.1714_8.peg or 904760.3.552_5.peg | -
O-Acetyl-L-homoserine succinate-lyase (adding cysteine) | O-Acetyl-L-homoserine + L-cysteine => Acetate + L-cystathionine + H+ | cytosol | 2.5.1.48 | 904760.3.1785.peg | -
5 methyltetrahydropteroyltriglutamate homocysteine S methyltransferase | 5 Methyltetrahydropteroyltri L glutamate + L-homocysteine => L-methionine + Tetrahydropteroyltri L glutamate | cytosol | 2.1.1.14 | 904760.3.1788_18.peg | -
homoserine O-trans-acetylase | Acetyl-CoA + L-homoserine <=> O-Acetyl-L-homoserine + CoA | cytosol | 2.3.1.31 | 904760.3.1422.peg | -
Serine acetyltransferase (EC 2.3.1.30) | Acetyl-CoA + L-serine => O-Acetyl-L-serine + CoA | cytosol | 2.3.1.30 | 904760.3.2379_3.peg or 904760.3.620_1.peg | -
L-Serine Ammonia-Lyase Ec:4.3.1.17 | L-serine => Ammonium + Pyruvate | cytosol | 4.3.1.17 | SA21310_RS10410 and SA21310_RS10415 | -

Genes: SA21310_RS13145, SA21310_RS13880, SA21310_RS12790, SA21310_RS13135, 904760.3.1714_8.peg, 904760.3.552_5.peg, SA21310_RS07005, SA21310_RS13540, 904760.3.1786_18.peg, 904760.3.1422.peg, SA21310_RS11780, 904760.3.1785.peg, SA21310_RS15910, SA21310_RS09005, 904760.3.1788_18.peg, SA21310_RS12155, 904760.3.2379_3.peg, 904760.3.620_1.peg, SA21310_RS13130, SA21310_RS10410, SA21310_RS10415